blankName (saracardoso/Metabolic_Models): Inositol phosphate metabolism
Organism: Homo sapiens
87 reactions and 108 genes.

1. MAR07654, EC 2.7.4.21
   5-pp-inspP5 + H2O -> H+ + myo-inositol-hexakisphosphate + Pi  (nucleus)
   Genes: IP6K2 or PPIP5K2 or IP6K3 or PPIP5K1 or IP6K1
   KEGG R05779; MetaNetX MNXR103044

2. MAR08800, EC 2.7.1.151
   1D-myo-inositol-1,3,4,6-tetrakisphosphate + ATP -> 1D-myo-inositol-1,3,4,5,6-pentakisphosphate + ADP + H+  (nucleus)
   Genes: IPMK
   KEGG R03478; MetaNetX MNXR100888

3. MAR08836, EC 2.7.4.21
   1D-myo-inositol-bisdiphosphate-tetrakisphosphate + 2 H2O -> 1D-myo-inositol-1,3,4,5,6-pentakisphosphate + H+ + Pi + PPi  (nucleus)
   Genes: IP6K2 or PPIP5K2 or IP6K3 or PPIP5K1 or IP6K1
   MetaNetX MNXR101556

4. MAR00663, EC 3.1.4.11
   H2O + PI pool -> 1,2-diacylglycerol-LD-PI pool + H+ + inositol-1-phosphate  (cytosol)
   Genes: PLCB4 or PLCH1 or PLCD4 or PLCL1 or PLCG1 or PLCB2 or PLCE1 or PLCZ1 or PLCH2 or PLCB3 or PLCL2 or PLCD3 or PLCB1 or PLCD1 or PLCG2 or PLCXD2
   Evidence: PMID 11509606, 7356635
   MetaNetX MNXR102851 Closed in the default model.

5. MAR04308, EC 5.5.1.4
   inositol-1-phosphate -> glucose-6-phosphate  (cytosol)
   Genes: ISYNA1
   Evidence: PMID 12941308
   KEGG R00840; MetaNetX MNXR101571 Closed in the default model.

6. MAR06572, EC 5.5.1.4
   glucose-6-phosphate -> 1D-myo-inositol-3-phosphate  (cytosol)
   Genes: ISYNA1
   KEGG R07324; MetaNetX MNXR101575 Closed in the default model.

7. MAR06571, EC 3.1.3.25
   1D-myo-inositol-3-phosphate + H2O -> inositol + Pi  (cytosol)
   Genes: BPNT2 or IMPA1 or IMPA2
   KEGG R01187; MetaNetX MNXR101574

8. MAR06539, EC 1.13.99.1
   inositol + O2 -> glucuronate + H+ + H2O  (cytosol)
   Genes: MIOX
   Evidence: PMID 15504367, 2226462, 6822903
   Rhea 23697, 23696; KEGG R01184; MetaNetX MNXR100839 Closed in the default model.

9. MAR06540, EC 3.1.3.25
   H2O + inositol-1-phosphate -> inositol + Pi  (cytosol)
   Genes: BPNT2 or IMPA1 or IMPA2
   Evidence: PMID 1319157, 2829849, 2906139, 2999094
   KEGG R01185; MetaNetX MNXR101570 Closed in the default model.

10. MAR06542, EC 2.7.1.137
   ATP + PI pool -> 1-phosphatidyl-1D-myo-inositol-3-phosphate + ADP + H+  (cytosol)
   Genes: PIK3C3
   KEGG R03362

11. MAR06543, EC 3.1.3.64
   1-phosphatidyl-1D-myo-inositol-3-phosphate + H2O -> PI pool + Pi  (cytosol)
   Genes: MTMR12 or MTM1
   Evidence: PMID 7556092
   KEGG R03363; MetaNetX MNXR102704

12. MAR06546, EC 2.7.1.67
   ATP + PI pool -> 1-phosphatidyl-1D-myo-inositol-4-phosphate + ADP + H+  (cytosol)
   Genes: PI4K2B or PI4KB or PI4K2A or PI4KA
   Evidence: PMID 7556092
   KEGG R03361; MetaNetX MNXR102763, MNXR102843

13. MAR06547, EC 3.1.3.-
   1-phosphatidyl-1D-myo-inositol-4-phosphate + H2O -> PI pool + Pi  (cytosol)
   Genes: MTMR7 or PHPT1 or MTMR1 or MTMR2 or MTMR8 or TNS2 or NT5DC3 or FIG4 or PLPPR5 or NT5C or SGPP1 or CTDSPL2 or PTPRQ or MTMR6 or DUSP11 or PTPDC1 or PLPP7 or SGPP2 or MTMR14 or INPPL1 or PMPCA or INPP5F or NT5M or PLPP6 or SACM1L or MDP1
   Evidence: PMID 7556092
   KEGG R03361; MetaNetX MNXR102763, MNXR102843 Closed in the default model.

14. MAR06579, EC 2.7.1.68
   ATP + PI pool -> 1-phosphatidyl-1D-myo-inositol-5-phosphate + ADP + H+  (cytosol)
   Genes: PIP5K1B or PIP5K1A or PIP5KL1 or PIP5K1C
   Evidence: PMID 9211928, 10231032, 11493657, 10358929

15. MAR06554, EC 2.7.1.149
   1-phosphatidyl-1D-myo-inositol-5-phosphate + ATP -> ADP + H+ + phosphatidylinositol-4,5-bisphosphate  (cytosol)
   Genes: PIP4K2A or PIP4K2C or PIP4K2B
   Evidence: PMID 9356448, 7567999, 11756679, 9295334, 7567999, 11756679, 9356448, 7556092
   KEGG R05803; MetaNetX MNXR102819 Closed in the default model.

16. MAR06552, EC 3.1.3.36
   H2O + phosphatidylinositol-4,5-bisphosphate -> 1-phosphatidyl-1D-myo-inositol-4-phosphate + Pi  (cytosol)
   Genes: SYNJ2 or OCRL or INPP5E or SYNJ1 or INPP5B
   KEGG R04404; MetaNetX MNXR102726 Closed in the default model.

17. MAR06548, EC 2.7.1.154
   1-phosphatidyl-1D-myo-inositol-4-phosphate + ATP -> 1-phosphatidyl-1D-myo-inositol-3,4-bisphosphate + ADP + H+  (cytosol)
   Genes: (PIK3C2A and PIK3C2B) or PIK3C2G or PIK3R5
   KEGG R05795; MetaNetX MNXR102762

18. MAR06549, EC 3.1.3.66
   1-phosphatidyl-1D-myo-inositol-3,4-bisphosphate + H2O -> 1-phosphatidyl-1D-myo-inositol-3-phosphate + Pi  (cytosol)
   Genes: INPP4A or INPP4B
   KEGG R07299; MetaNetX MNXR102682

19. MAR06544, EC 2.7.1.150
   1-phosphatidyl-1D-myo-inositol-3-phosphate + ATP -> 1-phosphatidyl-myo-inositol-3,5-bisphosphate + ADP + H+  (cytosol)
   Genes: PIKFYVE
   Evidence: PMID 9211928, 10231032, 11493657, 10358929
   KEGG R05802; MetaNetX MNXR102711

20. MAR06545, EC 3.1.3.-
   1-phosphatidyl-myo-inositol-3,5-bisphosphate + H2O -> 1-phosphatidyl-1D-myo-inositol-3-phosphate + Pi  (cytosol)
   Genes: MTMR7 or PHPT1 or MTMR1 or MTMR2 or MTMR8 or TNS2 or NT5DC3 or FIG4 or PLPPR5 or NT5C or SGPP1 or CTDSPL2 or PTPRQ or MTMR6 or DUSP11 or PTPDC1 or PLPP7 or SGPP2 or MTMR14 or INPPL1 or PMPCA or INPP5F or ASB12 or NT5M or PLPP6 or SACM1L or MDP1

21. MAR08813, EC 2.7.1.68
   1-phosphatidyl-1D-myo-inositol-3-phosphate + ATP -> 1-phosphatidyl-1D-myo-inositol-3,4-bisphosphate + ADP + H+  (cytosol)
   Genes: PIP5K1B or PIP5K1A or PIP5KL1 or PIP5K1C
   MetaNetX MNXR102706 Closed in the default model.

22. MAR06550, EC 3.1.3.67
   1-phosphatidyl-1D-myo-inositol-3,4-bisphosphate + H2O -> 1-phosphatidyl-1D-myo-inositol-4-phosphate + Pi  (cytosol)
   Genes: TPTE2 or PTEN
   KEGG R06875

23. MAR06551, EC 2.7.1.68
   1-phosphatidyl-1D-myo-inositol-4-phosphate + ATP -> ADP + H+ + phosphatidylinositol-4,5-bisphosphate  (cytosol)
   Genes: PIP5K1B or PIP5K1A or PIP5KL1 or PIP5K1C
   KEGG R03469; MetaNetX MNXR102789 Closed in the default model.

24. MAR06553, EC 3.1.3.78
   H2O + phosphatidylinositol-4,5-bisphosphate -> 1-phosphatidyl-1D-myo-inositol-5-phosphate + Pi  (cytosol)
   Genes: PIP4P2 or PIP4P1
   KEGG R08981 Closed in the default model.

25. MAR06583, EC 3.1.3.67
   1-phosphatidyl-1D-myo-inositol-5-phosphate + H2O -> PI pool + Pi  (cytosol)
   Genes: TPTE2 or PTEN
   Evidence: PMID 7556092, 9367831

26. MAR06587, EC 2.7.1.137
   1-phosphatidyl-1D-myo-inositol-5-phosphate + ATP -> 1-phosphatidyl-myo-inositol-3,5-bisphosphate + ADP + H+  (cytosol)
   Genes: PIK3C3
   Evidence: PMID 9211928, 9043658, 11493657, 10358929

27. MAR08824, EC 2.7.1.137
   1-phosphatidyl-1D-myo-inositol-5-phosphate + ATP -> ADP + H+ + phosphatidylinositol-3,5-bisphosphate  (cytosol)
   Genes: PIK3C3
   MetaNetX MNXR102816

28. MAR06591, EC 3.1.3.-
   H2O + phosphatidylinositol-3,5-bisphosphate -> 1-phosphatidyl-1D-myo-inositol-5-phosphate + Pi  (cytosol)
   Genes: MTMR7 or PHPT1 or MTMR1 or MTMR2 or MTMR8 or TNS2 or NT5DC3 or FIG4 or PLPPR5 or NT5C or SGPP1 or CTDSPL2 or PTPRQ or MTMR6 or DUSP11 or PTPDC1 or PLPP7 or SGPP2 or MTMR14 or INPPL1 or PMPCA or INPP5F or NT5M or PLPP6 or SACM1L or MDP1
   Evidence: PMID 7556092
   MetaNetX MNXR102702

29. MAR06595, EC 2.7.1.68
   ATP + phosphatidylinositol-3,5-bisphosphate -> ADP + H+ + phosphatidylinositol-3,4,5-trisphosphate  (cytosol)
   Genes: PIP5K1B or PIP5K1A or PIP5KL1 or PIP5K1C
   Evidence: PMID 9211928, 10231032, 11493657, 10358929

30. MAR06556, EC 3.1.3.67
   H2O + phosphatidylinositol-3,4,5-trisphosphate -> phosphatidylinositol-4,5-bisphosphate + Pi  (cytosol)
   Genes: TPTE2 or PTEN
   KEGG R04513; MetaNetX MNXR102677

31. MAR06555, EC 2.7.1.153
   ATP + phosphatidylinositol-4,5-bisphosphate -> ADP + H+ + phosphatidylinositol-3,4,5-trisphosphate  (cytosol)
   Genes: (PIK3CA and PIK3R1) or PIK3CB or PIK3R2 or PIK3CG or PIK3R3 or HCST or PIK3R5 or PIK3CD or PIK3R6
   KEGG R04545; MetaNetX MNXR102715

32. MAR06557, EC 3.1.3.-
   H2O + phosphatidylinositol-3,4,5-trisphosphate -> 1-phosphatidyl-1D-myo-inositol-3,4-bisphosphate + Pi  (cytosol)
   Genes: MTMR7 or PHPT1 or MTMR1 or MTMR2 or MTMR8 or TNS2 or NT5DC3 or FIG4 or PLPPR5 or NT5C or SGPP1 or CTDSPL2 or PTPRQ or MTMR6 or DUSP11 or PTPDC1 or PLPP7 or SGPP2 or MTMR14 or INPPL1 or PMPCA or INPP5F or ASB12 or NT5M or PLPP6 or SACM1L or MDP1
   Evidence: PMID 7556092
   KEGG R09827 Closed in the default model.

33. MAR06592, EC 2.7.1.68
   1-phosphatidyl-1D-myo-inositol-3,4-bisphosphate + ATP -> ADP + H+ + phosphatidylinositol-3,4,5-trisphosphate  (cytosol)
   Genes: PIP5K1B or PIP5K1A or PIP5KL1 or PIP5K1C
   Evidence: PMID 9211928, 10231032, 11493657, 10358929 Closed in the default model.

34. MAR06558, EC 3.1.3.67
   H2O + phosphatidylinositol-3,4,5-trisphosphate -> phosphatidylinositol-3,5-bisphosphate + Pi  (cytosol)
   Genes: TPTE2 or PTEN
   Evidence: PMID 7556092

35. MAR06559, EC 3.1.4.11
   H2O + phosphatidylinositol-4,5-bisphosphate -> 1,2-diacylglycerol-LD-PI pool + D-myo-inositol-1,4,5-trisphosphate + H+  (cytosol)
   Genes: PLCB4 or PLCH1 or PLCD4 or PLCL1 or PLCG1 or PLCB2 or PLCE1 or PLCZ1 or PLCH2 or PLCB3 or PLCL2 or PLCD3 or PLCB1 or PLCD1 or PLCG2 or PLCXD2
   KEGG R03435; MetaNetX MNXR108168 Closed in the default model.

36. MAR06560, EC 3.1.3.56
   D-myo-inositol-1,4,5-trisphosphate + H2O -> 1D-myo-inositol-1,4-bisphosphate + Pi  (cytosol)
   Genes: INPP5A or INPP5K or INPP5J
   KEGG R03394; MetaNetX MNXR108142

37. MAR06561, EC 3.1.3.57
   1D-myo-inositol-1,4-bisphosphate + H2O -> 1D-myo-inositol-4-phosphate + Pi  (cytosol)
   Genes: INPP1
   KEGG R03393; MetaNetX MNXR108141

38. MAR06562, EC 3.1.3.25
   1D-myo-inositol-4-phosphate + H2O -> inositol + Pi  (cytosol)
   Genes: BPNT2 or IMPA1 or IMPA2
   KEGG R01186; MetaNetX MNXR101579

39. MAR08806
   1D-myo-inositol-1,4-bisphosphate + H2O -> inositol-1-phosphate + Pi  (cytosol)
   MetaNetX MNXR101567 Closed in the default model.

40. MAR06563, EC 2.7.1.127
   ATP + D-myo-inositol-1,4,5-trisphosphate -> 1D-myo-inositol-1,3,4,5-tetrakisphosphate + ADP + H+  (cytosol)
   Genes: ITPKC or ITPKA or ITPKB
   KEGG R03433; MetaNetX MNXR108166

41. MAR06564, EC 3.1.3.62
   1D-myo-inositol-1,3,4,5-tetrakisphosphate + H2O -> D-myo-inositol-1,4,5-trisphosphate + Pi  (cytosol)
   Genes: MINPP1
   KEGG R03434; MetaNetX MNXR108167 Closed in the default model.

42. MAR06573, EC 2.7.1.151
   ATP + D-myo-inositol-1,4,5-trisphosphate -> 1D-myo-inositol-1,4,5,6-tetrakisphosphate + ADP + H+  (cytosol)
   Genes: IPMK
   KEGG R05800; MetaNetX MNXR109847

43. MAR06574, EC 2.7.1.151
   1D-myo-inositol-1,4,5,6-tetrakisphosphate + ATP -> 1D-myo-inositol-1,3,4,5,6-pentakisphosphate + ADP + H+  (cytosol)
   Genes: IPMK
   KEGG R05801; MetaNetX MNXR109848

44. MAR06576, EC 2.7.1.158
   1D-myo-inositol-1,3,4,5,6-pentakisphosphate + ATP -> ADP + H+ + myo-inositol-hexakisphosphate  (cytosol)
   Genes: IPPK
   KEGG R05202; MetaNetX MNXR109392

45. MAR07652, EC 2.7.4.21
   ATP + myo-inositol-hexakisphosphate -> 5-pp-inspP5 + ADP  (cytosol)
   Genes: IP6K2 or PPIP5K2 or IP6K3 or PPIP5K1 or IP6K1
   KEGG R09087; MetaNetX MNXR101584

46. MAR07655, EC 3.6.1.52
   5-pp-inspP5 + H2O -> H+ + myo-inositol-hexakisphosphate + Pi  (cytosol)
   Genes: NUDT10 or NUDT4 or NUDT11 or NUDT3
   KEGG R05779; MetaNetX MNXR103044 Closed in the default model.

47. MAR07656, EC 2.7.4.24
   5-pp-inspP5 + ATP -> 1D-myo-inositol-bisdiphosphate-tetrakisphosphate + ADP  (cytosol)
   Genes: PPIP5K2 or PPIP5K1
   KEGG R08964; MetaNetX MNXR112453

48. MAR08835, EC 2.7.4.21
   1D-myo-inositol-bisdiphosphate-tetrakisphosphate + 2 H2O -> 1D-myo-inositol-1,3,4,5,6-pentakisphosphate + H+ + Pi + PPi  (cytosol)
   Genes: IP6K2 or PPIP5K2 or IP6K3 or PPIP5K1 or IP6K1
   MetaNetX MNXR101556

49. MAR10067
   1D-myo-inositol-1,3,4,5,6-pentakisphosphate + H2O -> 1D-myo-inositol-1,4,5,6-tetrakisphosphate + Pi  (cytosol)
   Genes: IPMK

50. MAR10068
   1D-myo-inositol-1,4,5,6-tetrakisphosphate + H2O -> D-myo-inositol-1,4,5-trisphosphate + Pi  (cytosol)

51. MAR06565, EC 3.1.3.56, 3.1.3.86
   1D-myo-inositol-1,3,4,5-tetrakisphosphate + H2O -> 1D-myo-inositol-1,3,4-trisphosphate + Pi  (cytosol)
   Genes: INPP5A or INPP5K or INPP5D or INPP5J
   KEGG R03430; MetaNetX MNXR108164

52. MAR06566, EC 2.7.1.159
   1D-myo-inositol-1,3,4-trisphosphate + ATP -> 1D-myo-inositol-1,3,4,5-tetrakisphosphate + ADP + H+  (cytosol)
   Genes: ITPK1
   KEGG R03428; MetaNetX MNXR108162

53. MAR06567, EC 2.7.1.159
   1D-myo-inositol-1,3,4-trisphosphate + ATP -> 1D-myo-inositol-1,3,4,6-tetrakisphosphate + ADP + H+  (cytosol)
   Genes: ITPK1
   KEGG R03429; MetaNetX MNXR108163

54. MAR06568, EC 2.7.1.140
   1D-myo-inositol-1,3,4,6-tetrakisphosphate + ATP -> 1D-myo-inositol-1,3,4,5,6-pentakisphosphate + ADP + H+  (cytosol)
   Genes: IPMK
   KEGG R03478; MetaNetX MNXR108200

55. MAR06569, EC 3.1.3.57
   1D-myo-inositol-1,3,4-trisphosphate + H2O -> 1D-myo-inositol-3,4-bisphosphate + Pi  (cytosol)
   Genes: INPP1
   KEGG R03427; MetaNetX MNXR108161

56. MAR06570, EC 3.1.3.66
   1D-myo-inositol-3,4-bisphosphate + H2O -> 1D-myo-inositol-3-phosphate + Pi  (cytosol)
   Genes: INPP4A or INPP4B
   KEGG R04372; MetaNetX MNXR108849

57. MAR08801
   1D-myo-inositol-1,3,4-trisphosphate + H2O -> inositol-1,3-bisphosphate + Pi  (cytosol)
   MetaNetX MNXR101560 Closed in the default model.

58. MAR08802
   H2O + inositol-1,3-bisphosphate -> inositol-1-phosphate + Pi  (cytosol)
   Genes: MTM1
   KEGG R03330; MetaNetX MNXR101563 Closed in the default model.

59. MAR08822, EC 3.1.4.11
   1-phosphatidyl-1D-myo-inositol-4-phosphate + H2O -> 1,2-diacylglycerol-LD-PI pool + 1D-myo-inositol-1,4-bisphosphate + H+  (cytosol)
   Genes: PLCB4 or PLCH1 or PLCD4 or PLCL1 or PLCG1 or PLCB2 or PLCE1 or PLCZ1 or PLCH2 or PLCB3 or PLCL2 or PLCD3 or PLCB1 or PLCD1 or PLCG2 or PLCXD2
   MetaNetX MNXR102790 Closed in the default model.

60. MAR08815, EC 2.7.1.68
   1-phosphatidyl-1D-myo-inositol-3-phosphate + ATP -> ADP + H+ + phosphatidylinositol-3,5-bisphosphate  (cytosol)
   Genes: PIP5K1B or PIP5K1A or PIP5KL1 or PIP5K1C
   MetaNetX MNXR102709 Closed in the default model.

61. MAR06580, EC 2.7.1.68
   ATP + PI pool -> 1-phosphatidyl-1D-myo-inositol-5-phosphate + ADP + H+  (Golgi apparatus)
   Genes: PIP5K1B or PIP5K1A or PIP5KL1 or PIP5K1C
   Evidence: PMID 9211928, 10231032, 11493657, 10358929
   MetaNetX MNXR102845

62. MAR06584, EC 3.1.3.67
   1-phosphatidyl-1D-myo-inositol-5-phosphate + H2O -> PI pool + Pi  (Golgi apparatus)
   Genes: TPTE2 or PTEN
   Evidence: PMID 7556092, 9367831

63. MAR06581, EC 2.7.1.68
   ATP + PI pool -> 1-phosphatidyl-1D-myo-inositol-5-phosphate + ADP + H+  (endoplasmic reticulum)
   Genes: PIP5K1B or PIP5K1A or PIP5KL1 or PIP5K1C
   Evidence: PMID 9211928, 10231032, 11493657, 10358929
   MetaNetX MNXR102845

64. MAR06585, EC 3.1.3.67
   1-phosphatidyl-1D-myo-inositol-5-phosphate + H2O -> PI pool + Pi  (endoplasmic reticulum)
   Genes: TPTE2 or PTEN
   Evidence: PMID 7556092, 9367831
   MetaNetX MNXR103512

65. MAR08799, EC 2.7.1.151
   1D-myo-inositol-1,3,4,5-tetrakisphosphate + ATP -> 1D-myo-inositol-1,3,4,5,6-pentakisphosphate + ADP + H+  (nucleus)
   Genes: IPMK
   MetaNetX MNXR101558

66. MAR08803, EC 2.7.1.151
   1D-myo-inositol-1,4,5,6-tetrakisphosphate + ATP -> 1D-myo-inositol-1,3,4,5,6-pentakisphosphate + ADP + H+  (nucleus)
   Genes: IPMK
   KEGG R05801; MetaNetX MNXR95817

67. MAR08804, EC 2.7.1.151
   ATP + D-myo-inositol-1,4,5-trisphosphate -> 1D-myo-inositol-1,4,5,6-tetrakisphosphate + ADP + H+  (nucleus)
   Genes: IPMK
   KEGG R05800; MetaNetX MNXR95818

68. MAR08805, EC 2.7.1.151
   ATP + D-myo-inositol-1,4,5-trisphosphate -> 1D-myo-inositol-1,3,4,5-tetrakisphosphate + ADP + H+  (nucleus)
   Genes: IPMK
   KEGG R03433; MetaNetX MNXR101564

69. MAR08807, EC 3.1.3.67
   H2O + phosphatidylinositol-3,4,5-trisphosphate -> phosphatidylinositol-4,5-bisphosphate + Pi  (nucleus)
   Genes: PTEN
   KEGG R04513; MetaNetX MNXR102661

70. MAR08816
   ATP + phosphatidylinositol-4,5-bisphosphate -> ADP + H+ + phosphatidylinositol-3,4,5-trisphosphate  (nucleus)
   Genes: PIK3CB or PIK3CG or PIK3CA or PIK3CD
   KEGG R04545; MetaNetX MNXR102714 Closed in the default model.

71. MAR08808
   H2O + phosphatidylinositol-3,4,5-trisphosphate -> 1-phosphatidyl-1D-myo-inositol-3,4-bisphosphate + Pi  (nucleus)
   Genes: INPPL1 or INPP5D
   KEGG R09827; MetaNetX MNXR102678

72. MAR08809
   1-phosphatidyl-1D-myo-inositol-3,4-bisphosphate + H2O -> 1-phosphatidyl-1D-myo-inositol-4-phosphate + Pi  (nucleus)
   Genes: MTM1
   KEGG R06875; MetaNetX MNXR102681 Closed in the default model.

73. MAR08819
   1-phosphatidyl-1D-myo-inositol-4-phosphate + ATP -> 1-phosphatidyl-1D-myo-inositol-3,4-bisphosphate + ADP + H+  (nucleus)
   Genes: (PIK3C2A and PIK3C2B) or PIK3C2G
   KEGG R05795; MetaNetX MNXR102746 Closed in the default model.

74. MAR08810
   1-phosphatidyl-1D-myo-inositol-3,4-bisphosphate + H2O -> 1-phosphatidyl-1D-myo-inositol-3-phosphate + Pi  (nucleus)
   Genes: INPP4A or INPP4B
   KEGG R07299; MetaNetX MNXR102683

75. MAR08812
   1-phosphatidyl-1D-myo-inositol-3-phosphate + H2O -> PI pool + Pi  (nucleus)
   Genes: MTM1
   KEGG R03363; MetaNetX MNXR102704 Closed in the default model.

76. MAR08829
   ATP + PI pool -> 1-phosphatidyl-1D-myo-inositol-3-phosphate + ADP + H+  (nucleus)
   Genes: PIK3C3
   KEGG R03362; MetaNetX MNXR102823

77. MAR08814
   1-phosphatidyl-1D-myo-inositol-3-phosphate + ATP -> 1-phosphatidyl-1D-myo-inositol-3,4-bisphosphate + ADP + H+  (nucleus)
   Genes: PIP5K1B or PIP5K1A or PIP5KL1 or PIP5K1C
   MetaNetX MNXR102706

78. MAR08811
   1-phosphatidyl-1D-myo-inositol-3,4-bisphosphate + ATP -> ADP + H+ + phosphatidylinositol-3,4,5-trisphosphate  (nucleus)
   Genes: PIP5K1B or PIP5K1A or PIP5KL1 or PIP5K1C
   MetaNetX MNXR102684

79. MAR08830
   ATP + PI pool -> 1-phosphatidyl-1D-myo-inositol-4-phosphate + ADP + H+  (nucleus)
   Genes: PI4K2B or PI4KB or PI4K2A or PI4KA
   KEGG R03361; MetaNetX MNXR102825

80. MAR08820
   1-phosphatidyl-1D-myo-inositol-4-phosphate + H2O -> PI pool + Pi  (nucleus)
   KEGG R03361; MetaNetX MNXR102763 Closed in the default model.

81. MAR08831
   ATP + PI pool -> 1-phosphatidyl-1D-myo-inositol-5-phosphate + ADP + H+  (nucleus)
   Genes: PIP5K1B or PIP5K1A or PIP5KL1 or PIP5K1C
   MetaNetX MNXR102844 Closed in the default model.

82. MAR08826
   1-phosphatidyl-1D-myo-inositol-5-phosphate + ATP -> ADP + H+ + phosphatidylinositol-4,5-bisphosphate  (nucleus)
   Genes: PIP4K2A or PIP4K2C or PIP4K2B
   KEGG R05803; MetaNetX MNXR102818 Closed in the default model.

83. MAR08817
   H2O + phosphatidylinositol-4,5-bisphosphate -> 1-phosphatidyl-1D-myo-inositol-4-phosphate + Pi  (nucleus)
   Genes: SYNJ2 or OCRL or INPP5E or SYNJ1 or INPP5B
   KEGG R04404; MetaNetX MNXR102718 Closed in the default model.

84. MAR08821
   1-phosphatidyl-1D-myo-inositol-4-phosphate + ATP -> ADP + H+ + phosphatidylinositol-4,5-bisphosphate  (nucleus)
   Genes: PIP5K1B or PIP5K1A or PIP5KL1 or PIP5K1C
   KEGG R03469; MetaNetX MNXR102765

85. MAR08818, EC 3.1.4.11
   H2O + phosphatidylinositol-4,5-bisphosphate -> D-myo-inositol-1,4,5-trisphosphate + H+ + 1,2-diacylglycerol-LD-PI pool  (nucleus)
   Genes: PLCB4 or PLCD4 or PLCG1 or PLCB2 or PLCE1 or PLCZ1 or PLCB3 or PLCD3 or PLCB1 or PLCD1 or PLCG2
   KEGG R03435; MetaNetX MNXR102727

86. MAR08823, EC 3.1.4.11
   1-phosphatidyl-1D-myo-inositol-4-phosphate + H2O -> 1D-myo-inositol-1,4-bisphosphate + H+ + 1,2-diacylglycerol-LD-PI pool  (nucleus)
   Genes: PLCB1
   MetaNetX MNXR102790 Closed in the default model.

87. MAR08833, EC 3.1.4.11
   H2O + PI pool -> H+ + inositol-1-phosphate + 1,2-diacylglycerol-LD-PI pool  (nucleus)
   Genes: PLCB1
   MetaNetX MNXR102851 Closed in the default model.